De Novo Triacylglycerol Biosynthesis TG(20:2(11Z,14Z)/18:2(9Z,12Z)/20:4(8Z,11Z,14Z,17Z)) (SMP0034609, PW035511)

Organism: Homo sapiens
Category: Metabolic

Summary:
A triglyceride (TG, triacylglycerol, TAG, or triacylglyceride) is an ester derived from glycerol and three fatty acids. Triglycerides are the main constituents of body fat in humans and other animals, as well as vegetable fat. They are also present in the blood to enable the bidirectional transference of adipose fat and blood glucose from the liver, and are a major component of human skin oils. (Wikipedia) De novo biosynthesis of triglycerides is also known as the phosphatidic acid pathway, and it is mainly associated with the liver and adipose tissue. All membrane-localized enzymes are coloured dark green in the image. First, dihydroxyacetone phosphate (or glycerone phosphate) from glycolysis is used by the cytosolic enzyme glycerol-3-phosphate dehydrogenase [NAD(+)] to synthesize sn-glycerol 3-phosphate. Second, the mitochondrial outer membrane enzyme glycerol-3-phosphate acyltransferase esterifies an acyl-group to the sn-1 position of sn-glycerol 3-phosphate to form 1-acyl-sn-glycerol 3-phosphate (lysophosphatidic acid or LPA). The next three steps are localized to the endoplasmic reticulum membrane. The enzyme 1-acyl-sn-glycerol-3-phosphate acyltransferase converts LPA into phosphatidic acid (1,2-diacyl-sn-glycerol 3-phosphate) by esterifying an acyl-group to the sn-2 position of the glycerol backbone. Next, magnesium-dependent phosphatidate phosphatase catalyzes the conversion of phosphatidic acid into diacylglycerol. Last, the enzyme diacylglycerol O-acyltransferase synthesizes triacylglycerol from diacylglycerol and a fatty acyl-CoA.

Proteins:
Glycerol-3-phosphate acyltransferase 1, mitochondrial (GPAM, Q9HCL2); Glycerol-3-phosphate dehydrogenase [NAD(+)], cytoplasmic (GPD1, P21695); 1-acyl-sn-glycerol-3-phosphate acyltransferase alpha (AGPAT1, Q99943); Diacylglycerol O-acyltransferase 1 (DGAT1, O75907); Phosphatidate phosphatase LPIN1 (LPIN1, Q14693)

Metabolites:
Coenzyme A; DG(20:2(11Z,14Z)/18:2(9Z,12Z)/0:0); Dihydroxyacetone phosphate; Eicosadienoyl-CoA; Eicosatetraenoyl-CoA; Glycerol 3-phosphate; Hydrogen Ion; LPA(20:2(11Z,14Z)/0:0); Linoleoyl-CoA; NAD; NADH; PA(20:2(11Z,14Z)/18:2(9Z,12Z)); Phosphate; TG(20:2(11Z,14Z)/18:2(9Z,12Z)/20:4(8Z,11Z,14Z,17Z)); Water

Reactions:
1. NADH + Dihydroxyacetone phosphate + Hydrogen Ion => NAD + Glycerol 3-phosphate; catalysed by Glycerol-3-phosphate dehydrogenase [NAD(+)], cytoplasmic (GPD1)
2. Eicosadienoyl-CoA + Glycerol 3-phosphate => Coenzyme A + LPA(20:2(11Z,14Z)/0:0); catalysed by Glycerol-3-phosphate acyltransferase 1, mitochondrial (GPAM)
3. Linoleoyl-CoA + LPA(20:2(11Z,14Z)/0:0) => Coenzyme A + PA(20:2(11Z,14Z)/18:2(9Z,12Z)); catalysed by 1-acyl-sn-glycerol-3-phosphate acyltransferase alpha (AGPAT1)
4. Water + PA(20:2(11Z,14Z)/18:2(9Z,12Z)) => DG(20:2(11Z,14Z)/18:2(9Z,12Z)/0:0) + Phosphate; catalysed by Phosphatidate phosphatase LPIN1 (LPIN1)
5. DG(20:2(11Z,14Z)/18:2(9Z,12Z)/0:0) + Eicosatetraenoyl-CoA => Coenzyme A + TG(20:2(11Z,14Z)/18:2(9Z,12Z)/20:4(8Z,11Z,14Z,17Z)); catalysed by Diacylglycerol O-acyltransferase 1 (DGAT1)

Linked pathways:
Glycolysis via Dihydroxyacetone phosphate

References:
PMID 18238778, PMID 21873652, PMID 16214399, PMID 8944226, PMID 24549054, PMID 7772607, PMID 14702039, PMID 17974005